methylglyoxal degradation VI in an organism or community that the file does not name
Subsystem of filtered-Reactions.tbl (DriesClose/Validation-PaRMMoSaHN), a genome-scale metabolic model of an organism or community that the file does not name. It holds 5 reactions and 5 genes.

1. 1,2-Ethanediol:NAD+ oxidoreductase, EC 1.1.1.77
   NAD + 1,2-Ethanediol <=> H+ + NADH + Glycolaldehyde  (cytosol)
   Genes: KDHFCO_12640
   KEGG R01781; MetaNetX MNXR107167

2. Propane-1,2-diol:NAD+ oxidoreductase, EC 1.1.1.77
   NAD + 1,2-Propanediol <=> H+ + NADH + L-Lactaldehyde  (cytosol)
   Genes: KDHFCO_12640
   KEGG R02257; MetaNetX MNXR107413

3. (S)-Propane-1,2-diol:NAD+ oxidoreductase, EC 1.1.1.77
   NAD + (2S)-propane-1,2-diol <=> H+ + NADH + L-Lactaldehyde  (cytosol)
   Genes: KDHFCO_12640

4. (R)-Propane-1,2-diol:NAD+ oxidoreductase, EC 1.1.1.77
   NAD + (R)-1,2-Propanediol <=> H+ + NADH + D-Lactaldehyde  (cytosol)
   Genes: KDHFCO_12640
   KEGG R03080; MetaNetX MNXR95713

5. (R)-Lactaldehyde:NAD+ oxidoreductase, EC 1.1.1.21, 1.1.1.139
   NAD + D-Lactaldehyde <=> H+ + NADH + 2-Oxopropanal  (cytosol)
   Genes: KDHFCO_01455 or KDHFCO_01865 or KDHFCO_06540 or KDHFCO_10675
   KEGG R02527; MetaNetX MNXR101008

Genes: KDHFCO_12640, KDHFCO_01455, KDHFCO_01865, KDHFCO_06540, KDHFCO_10675